Cardiolipin Biosynthesis CL(a-13:0/20:0/a-21:0/22:0) (SMP0245976)

Organism: Homo sapiens
Category: Metabolite Pathway / Metabolic

Description:
Cardiolipin (CL) is an important component of the inner mitochondrial membrane where it constitutes about 20% of the total lipid composition. It is essential for the optimal function of numerous enzymes that are involved in mitochondrial energy metabolism (Wikipedia). Cardiolipin biosynthesis occurs mainly in the mitochondria, but there also exists an alternative synthesis route for CDP-diacylglycerol that takes place in the endoplasmic reticulum. This second route may supplement this pathway. All membrane-localized enzymes are coloured dark green in the image. First, dihydroxyacetone phosphate (or glycerone phosphate) from glycolysis is used by the cytosolic enzyme glycerol-3-phosphate dehydrogenase [NAD(+)] to synthesize sn-glycerol 3-phosphate. Second, the mitochondrial outer membrane enzyme glycerol-3-phosphate acyltransferase esterifies an acyl-group to the sn-1 position of sn-glycerol 3-phosphate to form 1-acyl-sn-glycerol 3-phosphate (lysophosphatidic acid or LPA). Third, the enzyme 1-acyl-sn-glycerol-3-phosphate acyltransferase converts LPA into phosphatidic acid (PA or 1,2-diacyl-sn-glycerol 3-phosphate) by esterifying an acyl-group to the sn-2 position of the glycerol backbone. PA is then transferred to the inner mitochondrial membrane to continue cardiolipin synthesis. Fourth, magnesium-dependent phosphatidate cytidylyltransferase catalyzes the conversion of PA into CDP-diacylglycerol. Fifth, CDP-diacylglycerol--glycerol-3-phosphate 3-phosphatidyltransferase synthesizes phosphatidylglycerophosphate (PGP). Sixth, phosphatidylglycerophosphatase and protein-tyrosine phosphatase dephosphorylates PGP to form phosphatidylglycerol (PG). Last, cardiolipin synthase catalyzes the synthesis of cardiolipin by transferring a phosphatidyl group from a second CDP-diacylglycerol to PG. It requires a divalent metal cation cofactor.

Proteins:
Glycerol-3-phosphate dehydrogenase [NAD(+)], cytoplasmic (GPD1, P21695); 1-Acyl-sn-glycerol-3-phosphate acyltransferase epsilon (AGPAT5, Q9NUQ2); Phosphatidate cytidylyltransferase 2 (CDS2, O95674); CDP-diacylglycerol--glycerol-3-phosphate 3-phosphatidyltransferase, mitochondrial (PGS1, Q32NB8); Phosphatidylglycerophosphatase and protein-tyrosine phosphatase 1 (PTPMT1, Q8WUK0); Cardiolipin synthase (CRLS1, Q9UJA2); Glycerol-3-phosphate acyltransferase

Genes in the diagram:
GPAM

Metabolites:
Anteisotridecanoyl-CoA; Coenzyme A; Cytidine monophosphate; Cytidine triphosphate; Dihydroxyacetone phosphate; Eicosanoyl-CoA; Glycerol 3-phosphate; Hydrogen Ion; LysoPA(a-13:0/0:0); NAD; NADH; PG(16:0/16:0); Phosphate; Pyrophosphate; Water

Reactions among these elements:
1. Dihydroxyacetone phosphate + NADH => Glycerol 3-phosphate + NAD; catalysed by Glycerol-3-phosphate dehydrogenase [NAD(+)], cytoplasmic (GPD1)
2. Anteisotridecanoyl-CoA + Glycerol 3-phosphate => Coenzyme A + LysoPA(a-13:0/0:0); catalysed by Glycerol-3-phosphate acyltransferase (GPAM)

References:
PMID 16678169, PMID 21173190, PMID 22409430, PMID 16460752, PMID 24549054, PMID 7772607, PMID 14702039, PMID 17974005